Amino sugar and nucleotide sugar metabolism in Lactiplantibacillus plantarum
Subsystem of Lactobacillus plantarum strain RI-505 (Tjmoutinho/Lactobacillus), a genome-scale metabolic model of Lactiplantibacillus plantarum. It holds 15 reactions and 18 genes.
The model file names no subsystems; reactions are grouped by the subsystem or pathway that their identifiers have in BiGG, VMH, KEGG or MetaCyc, so a group may be only a fragment of its pathway.

reaction | equation | compartment | EC | gene rule | PMID
ATP:L-arabinose 1-phosphotransferase | ATP + L-Arabinose ⇌ ADP + H+ + beta-L-Arabinose 1-phosphate | cytosol | 2.7.1.46 | 1590_._381_._peg_._2750 | -
CDP-3,6-dideoxy-D-glucose 2-epimerase | CDPparatose ⇌ CDPtyvelose | cytosol | 5.1.3.10 | 1590_._381_._peg_._1372 or 1590_._381_._peg_._1404 | -
N-Acetyl-D-glucosamine-6-phosphate amidohydrolase | H2O + N-Acetyl-D-glucosamine 6-phosphate ⇌ Acetate + D-Glucosamine phosphate | cytosol | 3.5.1.25 | 1590_._381_._peg_._2604 | -
D-glucosamine-6-phosphate aminohydrolase (ketol isomerizing) | H2O + D-Glucosamine phosphate → NH3 + D-fructose-6-phosphate | cytosol | 3.5.99.6 | 1590_._381_._peg_._942 | -
D-Glucosamine 1-phosphate 1,6-phosphomutase | D-Glucosamine1-phosphate ⇌ D-Glucosamine phosphate | cytosol | 5.4.2.10 | 1590_._381_._peg_._1948 | -
N-Acetyl-D-glucosamine 6-phosphate 2-epimerase | N-Acetyl-D-glucosamine 6-phosphate ⇌ N-Acetylmannosamine 6-phosphate | cytosol | 5.1.3.9 | 1590_._381_._peg_._2727 | -
ATP:N-acyl-D-mannosamine 6-phosphotransferase | ATP + N-Acetyl-D-mannosamine ⇌ ADP + H+ + N-Acetylmannosamine 6-phosphate | cytosol | 2.7.1.60 | 1590_._381_._peg_._970 | -
UDP-N-acetylmuramate:NADP+ oxidoreductase | NADP + UDP-MurNAc ⇌ NADPH + H+ + UDP-N-acetylglucosamine enolpyruvate | cytosol | 1.1.1.158, 1.3.1.98 | 1590_._381_._peg_._1942 | -
Phosphoenolpyruvate:UDP-N-acetyl-D-glucosamine 1-carboxyvinyl-transferase | UDP-N-acetylglucosamine + Phosphoenolpyruvate ⇌ Phosphate + UDP-N-acetylglucosamine enolpyruvate | cytosol | 2.5.1.7 | 1590_._381_._peg_._1120 or 1590_._381_._peg_._2538 | -
Acetyl-CoA:D-glucosamine-1-phosphate N-acetyltransferase | Acetyl-CoA + D-Glucosamine1-phosphate → CoA + H+ + N-Acetyl-D-glucosamine1-phosphate | cytosol | 2.3.1.157 | 1590_._381_._peg_._1140 and 1590_._381_._peg_._1140 | -
UTP:N-acetyl-alpha-D-glucosamine-1-phosphate uridylyltransferase | UTP + N-Acetyl-D-glucosamine1-phosphate ⇌ PPi + UDP-N-acetylglucosamine | cytosol | 2.7.7.23 | (1590_._381_._peg_._1140 and 1590_._381_._peg_._1140) or 1590_._381_._peg_._2806 | -
UDP-N-acetyl-D-glucosamine 2-epimerase | H2O + UDP-N-acetylglucosamine → UDP + N-Acetyl-D-mannosamine | cytosol | 3.2.1.183, 5.1.3.14 | 1590_._381_._peg_._1372 or 1590_._381_._peg_._1404 | -
UDP-N-acetyl-D-glucosamine 4-epimerase | UDP-N-acetylglucosamine ⇌ UDP-N-acetyl-D-galactosamine | cytosol | 5.1.3.2, 5.1.3.7 | 1590_._381_._peg_._1382 or 1590_._381_._peg_._2453 or 1590_._381_._peg_._2679 or 1590_._381_._peg_._611 | -
UDP-N-acetyl-D-glucosamine 2-epimerase | UDP-N-acetylglucosamine ⇌ UDP-N-acetyl-D-mannosamine | cytosol | 5.1.3.14 | 1590_._381_._peg_._1372 or 1590_._381_._peg_._1404 | -
ATP:D-galacturonate 1-phosphotransferase | ATP + D-Galacturonate ⇌ ADP + H+ + D-Galacturonate 1-phosphate | cytosol | 2.7.1.44 | 1590_._381_._peg_._2190 | -

Genes: 1590_._381_._peg_._2750, 1590_._381_._peg_._1372, 1590_._381_._peg_._1404, 1590_._381_._peg_._1382, 1590_._381_._peg_._2453, 1590_._381_._peg_._2679, 1590_._381_._peg_._611, 1590_._381_._peg_._2604, 1590_._381_._peg_._970, 1590_._381_._peg_._942, 1590_._381_._peg_._2727, 1590_._381_._peg_._1942, 1590_._381_._peg_._1120, 1590_._381_._peg_._2538, 1590_._381_._peg_._1140, 1590_._381_._peg_._2190, 1590_._381_._peg_._1948, 1590_._381_._peg_._2806